Pathway: Pathogenic Escherichia coli infection - Escherichia coli O111:H- 11128 (EHEC)
KEGG pathway eoi05130
Organism: Escherichia coli O111:H- 11128 (EHEC) (Prokaryotes > Bacteria > Enterobacteria > Escherichia)
Genes are placed on KEGG's reference pathway by orthology. The organism may not use every step.
Class: Human Diseases > Infectious disease: bacterial

Enteropathogenic E. coli (EPEC) and enterohemorrhagic E. coli (EHEC) are closely related pathogenic strains of Escherichia coli. The hallmark of EPEC/EHEC infections is induction of attaching and effacing (A/E) lesions that damage intestinal epithelial cells. The capacity to form A/E lesions is encoded mainly by the locus of enterocyte effacement (LEE) pathogenicity island. Tir, Map, EspF, EspG are known LEE-encoded effector proteins secreted via the type III secretion system, which is also LEE-encoded, into the host cell. EPEC and EHEC Tir's link the extracellular bacterium to the cell cytoskeleton. Map and EspF are involved in mitochondrion membrane permeabilization. EspG interacts with tubulins and stimulates microtubule destabilization. LEE-encoded adhesin or intimin (Eae) is exported via the general secretory pathway to the periplasm, where it is inserted into the outer membrane. In addition to Tir, two potential host cell-carried intimin receptors, beta1 integrin (ITGB1) and nucleolin (NCL), have so far been identified. The distinguishing feature of EHEC is the elaboration of Shiga-like toxin (Stx). Stx cleaves ribosomal RNA, thereby disrupting protein synthesis and killing the intoxicated epithelial or endothelial cells.

Interactions and regulation (reference wiring, genes placed by orthology):
* Key: -> activation, -| inhibition, => induced expression, =| repressed expression, --- binding, -+- dissociation, ..> indirect effect, -/- lost interaction, ... state change.
* eae -> tir
* ECO111_3725 [nleB]/ECO111_5005 [nleB] -| gapC/gapA

Genes:
* ECO111_3361: Shiga toxin 1 subunit A [K11006]
* ECO111_2430: Shiga toxin 2 subunit A [K11006]
* ECO111_2429: Shiga toxin 2 subunit B [K11007]
* ECO111_3362: Shiga toxin 1 subunit B [K11007]
* ECO111_0833: T3SS secreted effector EspJ-homolog [K23648]
* espG (ECO111_3731): T3SS secreted effector EspG [K12785]
* espH (ECO111_3748): T3SS secreted effector EspH [K12788]
* espB (ECO111_3738): translocon EspB [K23650]
* ECO111_4917: T3SS secreted effector EspW-like protein [K23652]
* map (ECO111_3746): T3SS secreted effector Map [K12787]
* ECO111_4919: T3SS secreted effector EspM-like protein [K23653]
* ECO111_1991: T3SS secreted effector EspM-like protein [K23653]
* eae (ECO111_3743): theta intimin [K12790]
* tir (ECO111_3745): putative translocated intimin receptor Tir [K12784]
* ECO111_1081: T3SS secreted effector TccP2 [K12789]
* gapC (ECO111_1806): glyceraldehyde-3-phosphate dehydrogenase C [K00134; EC 1.2.1.12]
* gapA (ECO111_2282): glyceraldehyde-3-phosphate dehydrogenase A [K00134; EC 1.2.1.12]
* ECO111_5004: T3SS secreted effector NleE-like protein [K23654]
* ECO111_3726: T3SS secreted effector NleE-homolog [K23654]
* ECO111_0827: T3SS secreted effector NleH-homolog [K16042]
* ECO111_1997: T3SS secreted effector NleH-like protein [K16042]
* ECO111_2392: T3SS secreted effector NleC-like protein [K23655]
* ECO111_2554: T3SS secreted effector NleC-like protein [K23655]
* ECO111_3725: T3SS secreted effector NleB-homolog [K23657]
* ECO111_5005: T3SS secreted effector NleB-like protein [K23657]
* espZ (ECO111_3755): T3SS secreted effector EspZ [K23659]
* espF (ECO111_3734): T3SS secreted effector EspF [K12786]
* escF (ECO111_3736): T3SS structure protein EscF [K03221]
* rorf8 (ECO111_3756): chaperone Rorf8 [K23661]
* ECO111_2959: T3SS secreted effector NleA-like protein [K16041]

Modules complete in this genome:
* EHEC pathogenicity signature, Shiga toxin (M00363)
* EHEC/EPEC pathogenicity signature, T3SS and effectors (M00542)
